Fatty acid metabolism - Kitasatospora sp. NA04385
KEGG pathway kis01212
Organism: Kitasatospora sp. NA04385 (Prokaryotes > Bacteria > Actinomycetota > Kitasatospora)
Projected from a reference pathway through KEGG orthologs, so not all of it need apply to this organism.
Only part of this genome's gene assignments is listed here.
Class: Pathway map

## beta-Oxidation (module M00087, complete in this genome)
(1) Palmitoyl-CoA => trans-Hexadec-2-enoyl-CoA. Palmitoyl-CoA + FAD <=> trans-Hexadec-2-enoyl-CoA + FADH2 (R01279, EC 1.3.3.6). Catalysed by acyl-CoA oxidase: HUT16_34665.
(2) trans-Hexadec-2-enoyl-CoA <=> (S)-3-Hydroxyhexadecanoyl-CoA. (S)-3-Hydroxyhexadecanoyl-CoA <=> trans-Hexadec-2-enoyl-CoA + H2O (R04738, EC 4.2.1.17). Catalysed by enoyl-CoA hydratase: HUT16_29225; 3-hydroxyacyl-CoA dehydrogenase / enoyl-CoA hydratase / 3-hydroxybutyryl-CoA epimerase: HUT16_07945.
(3) (S)-3-Hydroxyhexadecanoyl-CoA <=> 3-Oxopalmitoyl-CoA. (S)-3-Hydroxyhexadecanoyl-CoA + NAD+ <=> 3-Oxopalmitoyl-CoA + NADH + H+ (R04737, EC 1.1.1.35). Catalysed by 3-hydroxyacyl-CoA dehydrogenase / enoyl-CoA hydratase / 3-hydroxybutyryl-CoA epimerase: HUT16_07945.
(4) 3-Oxopalmitoyl-CoA <=> Tetradecanoyl-CoA + Acetyl-CoA. Reaction R03991.
(5) Tetradecanoyl-CoA => trans-Tetradec-2-enoyl-CoA. Tetradecanoyl-CoA + FAD <=> trans-Tetradec-2-enoyl-CoA + FADH2 (R03990, EC 1.3.3.6). Catalysed by acyl-CoA oxidase: HUT16_34665.
(6) trans-Tetradec-2-enoyl-CoA <=> (S)-3-Hydroxytetradecanoyl-CoA. (S)-3-Hydroxytetradecanoyl-CoA <=> trans-Tetradec-2-enoyl-CoA + H2O (R04740, EC 4.2.1.17). Catalysed by enoyl-CoA hydratase: HUT16_29225; 3-hydroxyacyl-CoA dehydrogenase / enoyl-CoA hydratase / 3-hydroxybutyryl-CoA epimerase: HUT16_07945.
(7) (S)-3-Hydroxytetradecanoyl-CoA <=> 3-Oxotetradecanoyl-CoA. (S)-3-Hydroxytetradecanoyl-CoA + NAD+ <=> 3-Oxotetradecanoyl-CoA + NADH (R04739, EC 1.1.1.35). Catalysed by 3-hydroxyacyl-CoA dehydrogenase / enoyl-CoA hydratase / 3-hydroxybutyryl-CoA epimerase: HUT16_07945.
(8) 3-Oxotetradecanoyl-CoA <=> Lauroyl-CoA + Acetyl-CoA. Reaction R03858.
(9) Lauroyl-CoA => 2-trans-Dodecenoyl-CoA. Lauroyl-CoA + FAD <=> 2-trans-Dodecenoyl-CoA + FADH2 (R03857, EC 1.3.3.6). Catalysed by acyl-CoA oxidase: HUT16_34665.
(10) 2-trans-Dodecenoyl-CoA <=> (S)-3-Hydroxydodecanoyl-CoA. (S)-3-Hydroxydodecanoyl-CoA <=> 2-trans-Dodecenoyl-CoA + H2O (R04170, EC 4.2.1.17). Catalysed by enoyl-CoA hydratase: HUT16_29225; 3-hydroxyacyl-CoA dehydrogenase / enoyl-CoA hydratase / 3-hydroxybutyryl-CoA epimerase: HUT16_07945.
(11) (S)-3-Hydroxydodecanoyl-CoA <=> 3-Oxododecanoyl-CoA. (S)-3-Hydroxydodecanoyl-CoA + NAD+ <=> 3-Oxododecanoyl-CoA + NADH + H+ (R04741, EC 1.1.1.35). Catalysed by 3-hydroxyacyl-CoA dehydrogenase / enoyl-CoA hydratase / 3-hydroxybutyryl-CoA epimerase: HUT16_07945.
(12) 3-Oxododecanoyl-CoA <=> Decanoyl-CoA + Acetyl-CoA. Reaction R04742.
(13) Decanoyl-CoA => trans-Dec-2-enoyl-CoA. Decanoyl-CoA + FAD <=> trans-Dec-2-enoyl-CoA + FADH2 (R04754, EC 1.3.3.6). Catalysed by acyl-CoA oxidase: HUT16_34665.
(14) trans-Dec-2-enoyl-CoA <=> (S)-Hydroxydecanoyl-CoA. (S)-Hydroxydecanoyl-CoA <=> trans-Dec-2-enoyl-CoA + H2O (R04744, EC 4.2.1.17). Catalysed by enoyl-CoA hydratase: HUT16_29225; 3-hydroxyacyl-CoA dehydrogenase / enoyl-CoA hydratase / 3-hydroxybutyryl-CoA epimerase: HUT16_07945.
(15) (S)-Hydroxydecanoyl-CoA <=> 3-Oxodecanoyl-CoA. Reaction R04743.
(16) 3-Oxodecanoyl-CoA <=> Octanoyl-CoA + Acetyl-CoA. Reaction R03778.
(17) Octanoyl-CoA => trans-Oct-2-enoyl-CoA. Octanoyl-CoA + FAD <=> trans-Oct-2-enoyl-CoA + FADH2 (R03777, EC 1.3.3.6). Catalysed by acyl-CoA oxidase: HUT16_34665.
(18) trans-Oct-2-enoyl-CoA <=> (S)-3-Hydroxyoctanoyl-CoA. (S)-3-Hydroxyoctanoyl-CoA <=> trans-Oct-2-enoyl-CoA + H2O (R04746, EC 4.2.1.17). Catalysed by enoyl-CoA hydratase: HUT16_29225; 3-hydroxyacyl-CoA dehydrogenase / enoyl-CoA hydratase / 3-hydroxybutyryl-CoA epimerase: HUT16_07945.
(19) (S)-3-Hydroxyoctanoyl-CoA <=> 3-Oxooctanoyl-CoA. (S)-3-Hydroxyoctanoyl-CoA + NAD+ <=> 3-Oxooctanoyl-CoA + NADH + H+ (R04745, EC 1.1.1.35). Catalysed by 3-hydroxyacyl-CoA dehydrogenase / enoyl-CoA hydratase / 3-hydroxybutyryl-CoA epimerase: HUT16_07945.
(20) 3-Oxooctanoyl-CoA <=> Hexanoyl-CoA + Acetyl-CoA. Reaction R04747.
(21) Hexanoyl-CoA => trans-Hex-2-enoyl-CoA. Hexanoyl-CoA + FAD <=> trans-Hex-2-enoyl-CoA + FADH2 (R04751, EC 1.3.3.6). Catalysed by acyl-CoA oxidase: HUT16_34665.
(22) trans-Hex-2-enoyl-CoA <=> (S)-Hydroxyhexanoyl-CoA. (S)-Hydroxyhexanoyl-CoA <=> trans-Hex-2-enoyl-CoA + H2O (R04749, EC 4.2.1.17). Catalysed by enoyl-CoA hydratase: HUT16_29225; 3-hydroxyacyl-CoA dehydrogenase / enoyl-CoA hydratase / 3-hydroxybutyryl-CoA epimerase: HUT16_07945.
(23) (S)-Hydroxyhexanoyl-CoA <=> 3-Oxohexanoyl-CoA. (S)-Hydroxyhexanoyl-CoA + NAD+ <=> 3-Oxohexanoyl-CoA + NADH + H+ (R04748, EC 1.1.1.35). Catalysed by 3-hydroxyacyl-CoA dehydrogenase / enoyl-CoA hydratase / 3-hydroxybutyryl-CoA epimerase: HUT16_07945.
(24) 3-Oxohexanoyl-CoA <=> Butanoyl-CoA + Acetyl-CoA. Acetyl-CoA + Butanoyl-CoA <=> CoA + 3-Oxohexanoyl-CoA (R01177, EC 2.3.1.9). Catalysed by acetyl-CoA C-acetyltransferase: HUT16_23205.
(25) Butanoyl-CoA <=> Crotonoyl-CoA. Butanoyl-CoA + FAD <=> FADH2 + Crotonoyl-CoA (R01175, EC 1.3.3.6). Catalysed by acyl-CoA oxidase: HUT16_34665.
(26) Crotonoyl-CoA <=> (S)-3-Hydroxybutanoyl-CoA. (S)-3-Hydroxybutanoyl-CoA <=> Crotonoyl-CoA + H2O (R03026, EC 4.2.1.17). Catalysed by enoyl-CoA hydratase: HUT16_29225; 3-hydroxyacyl-CoA dehydrogenase / enoyl-CoA hydratase / 3-hydroxybutyryl-CoA epimerase: HUT16_07945.
(27) (S)-3-Hydroxybutanoyl-CoA <=> Acetoacetyl-CoA. (S)-3-Hydroxybutanoyl-CoA + NAD+ <=> Acetoacetyl-CoA + NADH + H+ (R01975, EC 1.1.1.35). Catalysed by 3-hydroxyacyl-CoA dehydrogenase / enoyl-CoA hydratase / 3-hydroxybutyryl-CoA epimerase: HUT16_07945.
(28) Acetoacetyl-CoA <=> Acetyl-CoA. 2 Acetyl-CoA <=> CoA + Acetoacetyl-CoA (R00238, EC 2.3.1.9). Catalysed by acetyl-CoA C-acetyltransferase: HUT16_23205.

## Further reactions
- Acetoacetyl-[acp] => (3R)-3-Hydroxybutanoyl-[acyl-carrier protein]. (3R)-3-Hydroxybutanoyl-[acyl-carrier protein] + NADP+ <=> Acetoacetyl-[acp] + NADPH + H+ (R04533, EC 1.1.1.100). Catalysed by 3-oxoacyl-[acyl-carrier protein] reductase: HUT16_09820, HUT16_23815, HUT16_26575, fabG (HUT16_27925).
- (3R)-3-Hydroxybutanoyl-[acyl-carrier protein] => But-2-enoyl-[acyl-carrier protein]. (3R)-3-Hydroxybutanoyl-[acyl-carrier protein] <=> But-2-enoyl-[acyl-carrier protein] + H2O (R04428, EC 4.2.1.59). Catalysed by 3-hydroxyacyl-[acyl-carrier-protein] dehydratase: HUT16_27920.
- 3-Oxohexanoyl-[acp] => (3R)-3-Hydroxyhexanoyl-[acyl-carrier protein]. (3R)-3-Hydroxyhexanoyl-[acyl-carrier protein] + NADP+ <=> 3-Oxohexanoyl-[acp] + NADPH + H+ (R04953, EC 1.1.1.100). Catalysed by 3-oxoacyl-[acyl-carrier protein] reductase: HUT16_09820, HUT16_23815, HUT16_26575, fabG.
- (3R)-3-Hydroxyhexanoyl-[acyl-carrier protein] => trans-Hex-2-enoyl-[acp]. (3R)-3-Hydroxyhexanoyl-[acyl-carrier protein] <=> trans-Hex-2-enoyl-[acp] + H2O (R04954, EC 4.2.1.59). Catalysed by 3-hydroxyacyl-[acyl-carrier-protein] dehydratase: HUT16_27920.
- 3-Oxooctanoyl-[acp] => (3R)-3-Hydroxyoctanoyl-[acyl-carrier protein]. (3R)-3-Hydroxyoctanoyl-[acyl-carrier protein] + NADP+ <=> 3-Oxooctanoyl-[acp] + NADPH + H+ (R04536, EC 1.1.1.100). Catalysed by 3-oxoacyl-[acyl-carrier protein] reductase: HUT16_09820, HUT16_23815, HUT16_26575, fabG.
- (3R)-3-Hydroxyoctanoyl-[acyl-carrier protein] => trans-Oct-2-enoyl-[acp]. (3R)-3-Hydroxyoctanoyl-[acyl-carrier protein] <=> trans-Oct-2-enoyl-[acp] + H2O (R04537, EC 4.2.1.59). Catalysed by 3-hydroxyacyl-[acyl-carrier-protein] dehydratase: HUT16_27920.
- 3-Oxodecanoyl-[acp] => (3R)-3-Hydroxydecanoyl-[acyl-carrier protein]. (3R)-3-Hydroxydecanoyl-[acyl-carrier protein] + NADP+ <=> 3-Oxodecanoyl-[acp] + NADPH (R04534, EC 1.1.1.100). Catalysed by 3-oxoacyl-[acyl-carrier protein] reductase: HUT16_09820, HUT16_23815, HUT16_26575, fabG.
- (3R)-3-Hydroxydecanoyl-[acyl-carrier protein] => trans-Dec-2-enoyl-[acp]. (3R)-3-Hydroxydecanoyl-[acyl-carrier protein] <=> trans-Dec-2-enoyl-[acp] + H2O (R04535, EC 4.2.1.59). Catalysed by 3-hydroxyacyl-[acyl-carrier-protein] dehydratase: HUT16_27920.
- 3-Oxododecanoyl-[acp] => (3R)-3-Hydroxydodecanoyl-[acyl-carrier protein]. (3R)-3-Hydroxydodecanoyl-[acyl-carrier protein] + NADP+ <=> 3-Oxododecanoyl-[acp] + NADPH + H+ (R04964, EC 1.1.1.100). Catalysed by 3-oxoacyl-[acyl-carrier protein] reductase: HUT16_09820, HUT16_23815, HUT16_26575, fabG.
- (3R)-3-Hydroxydodecanoyl-[acyl-carrier protein] => trans-Dodec-2-enoyl-[acp]. (3R)-3-Hydroxydodecanoyl-[acyl-carrier protein] <=> trans-Dodec-2-enoyl-[acp] + H2O (R04965, EC 4.2.1.59). Catalysed by 3-hydroxyacyl-[acyl-carrier-protein] dehydratase: HUT16_27920.
- 3-Oxotetradecanoyl-[acp] => (3R)-3-Hydroxytetradecanoyl-[acyl-carrier protein]. (3R)-3-Hydroxytetradecanoyl-[acyl-carrier protein] + NADP+ <=> 3-Oxotetradecanoyl-[acp] + NADPH + H+ (R04566, EC 1.1.1.100). Catalysed by 3-oxoacyl-[acyl-carrier protein] reductase: HUT16_09820, HUT16_23815, HUT16_26575, fabG.
- (3R)-3-Hydroxytetradecanoyl-[acyl-carrier protein] => trans-Tetradec-2-enoyl-[acp]. (3R)-3-Hydroxytetradecanoyl-[acyl-carrier protein] <=> trans-Tetradec-2-enoyl-[acp] + H2O (R04568, EC 4.2.1.59). Catalysed by 3-hydroxyacyl-[acyl-carrier-protein] dehydratase: HUT16_27920.
- 3-Oxohexadecanoyl-[acp] => (3R)-3-Hydroxypalmitoyl-[acyl-carrier protein]. (3R)-3-Hydroxypalmitoyl-[acyl-carrier protein] + NADP+ <=> 3-Oxohexadecanoyl-[acp] + NADPH + H+ (R04543, EC 1.1.1.100). Catalysed by 3-oxoacyl-[acyl-carrier protein] reductase: HUT16_09820, HUT16_23815, HUT16_26575, fabG.
- (3R)-3-Hydroxypalmitoyl-[acyl-carrier protein] => trans-Hexadec-2-enoyl-[acp]. (3R)-3-Hydroxypalmitoyl-[acyl-carrier protein] <=> trans-Hexadec-2-enoyl-[acp] + H2O (R04544, EC 4.2.1.59). Catalysed by 3-hydroxyacyl-[acyl-carrier-protein] dehydratase: HUT16_27920.
- (6Z,9Z,12Z,15Z,18Z,21Z)-Tetracosahexaenoyl-CoA => (2E,6Z,9Z,12Z,15Z,18Z,21Z)-Tetracosaheptaenoyl-CoA. (6Z,9Z,12Z,15Z,18Z,21Z)-Tetracosahexaenoyl-CoA + Oxygen <=> (2E,6Z,9Z,12Z,15Z,18Z,21Z)-Tetracosaheptaenoyl-CoA + Hydrogen peroxide (R07934, EC 1.3.3.6). Catalysed by acyl-CoA oxidase: HUT16_34665.
- (6Z,9Z,12Z,15Z,18Z)-Tetracosapentaenoyl-CoA => (2E,6Z,9Z,12Z,15Z,18Z)-Tetracosahexaenoyl-CoA. (6Z,9Z,12Z,15Z,18Z)-Tetracosapentaenoyl-CoA + Oxygen <=> (2E,6Z,9Z,12Z,15Z,18Z)-Tetracosahexaenoyl-CoA + Hydrogen peroxide (R07950, EC 1.3.3.6). Catalysed by acyl-CoA oxidase: HUT16_34665.
- Acetyl-CoA => Malonyl-CoA. ATP + Acetyl-CoA + HCO3- <=> ADP + Orthophosphate + Malonyl-CoA (R00742, EC 6.4.1.2). Catalysed by acetyl-CoA/propionyl-CoA/long-chain acyl-CoA carboxylase, biotin carboxylase, biotin carboxyl carrier protein: HUT16_12925.
- Hexadecanoic acid => Palmitoyl-CoA. ATP + Hexadecanoic acid + CoA <=> AMP + Palmitoyl-CoA + Diphosphate (R01280, EC 6.2.1.3). Catalysed by long-chain-fatty-acid---CoA ligase: HUT16_05380, HUT16_07315, HUT16_09325, HUT16_11010, HUT16_29750.
- 3-Oxostearoyl-[acp] => (3R)-3-Hydroxyoctadecanoyl-[acyl-carrier protein]. 3-Oxostearoyl-[acp] + NADPH + H+ <=> (3R)-3-Hydroxyoctadecanoyl-[acyl-carrier protein] + NADP+ (R07763, EC 1.1.1.100). Catalysed by 3-oxoacyl-[acyl-carrier protein] reductase: HUT16_09820, HUT16_23815, HUT16_26575, fabG.
- (3R)-3-Hydroxyoctadecanoyl-[acyl-carrier protein] => (2E)-Octadecenoyl-[acp]. (3R)-3-Hydroxyoctadecanoyl-[acyl-carrier protein] <=> (2E)-Octadecenoyl-[acp] + H2O (R07764, EC 2.3.1.-, 4.2.1.-). Catalysed by 3-hydroxyacyl-[acyl-carrier-protein] dehydratase: HUT16_27920.

## Modules complete in this genome
- beta-Oxidation, acyl-CoA synthesis (M00086)
- beta-Oxidation (M00087)
